One subsystem of AGORA2 Acinetobacter baumannii OIFC074, a genome-scale metabolic model of Acinetobacter baumannii OIFC074, version 2.01: 23 reactions and 21 genes.

1. 4-amino-4-deoxychorismate synthase, EC 2.6.1.85
   chorismate + L-glutamine => 4-amino-4-deoxychorismate + L-glutamate  (cytosol)
   Genes: 903901.3.1932_22.peg or 903901.3.484_21.peg
   MetaNetX MNXR30623

2. 4-aminobenzoate synthase, EC 4.1.3.38
   4-amino-4-deoxychorismate => 4-Aminobenzoate + H+ + Pyruvate  (cytosol)
   Genes: 903901.3.3117.peg
   MetaNetX MNXR467

3. dihydropteroate synthase, EC 2.5.1.15
   2-Amino-4-hydroxy-6-hydroxymethyl-7,8-dihydropteridine diphosphate + 4-Aminobenzoate => Dihydropteroate + Diphosphate  (cytosol)
   Genes: 903901.3.1067.peg or 903901.3.2633.peg or 903901.3.2634.peg
   MetaNetX MNXR69004

4. dihydrofolate synthase, EC 6.3.2.12
   ATP + Dihydropteroate + L-glutamate => ADP + 7,8-Dihydrofolate + H+ + phosphate  (cytosol)
   Genes: 903901.3.3289_11_19.peg
   MetaNetX MNXR32670

5. dihydrofolate reductase, EC 1.5.1.3
   7,8-Dihydrofolate + NADP+ <=> Folate + NADPH  (cytosol)
   Genes: ACIN5074_RS16025
   MetaNetX MNXR2269

6. Dihydrofolate Reductase, EC 1.5.1.3
   7,8-Dihydrofolate + H+ + NADPH <=> NADP+ + 5,6,7,8-Tetrahydrofolate  (cytosol)
   Genes: 903901.3.2293_12.peg
   Rhea 15012; KEGG R00939; MetaNetX MNXR97401

7. TetrahydrofolateL-glutamate gamma-ligase (ADP-forming), EC 6.3.2.17
   ATP + L-glutamate + 5,6,7,8-Tetrahydrofolate => ADP + H+ + phosphate + Tetrahydrofolyl-[Glu](2)  (cytosol)
   Genes: 903901.3.3289_11_19.peg
   MetaNetX MNXR82872

8. Folylpolyglutamate Synthetase (10Fthf), EC 6.3.2.17
   10-Formyltetrahydrofolate + ATP + 4 L-glutamate => 10-formyltetrahydrofolate-[Glu](5) + ADP + 3 H2O + H+ + phosphate  (cytosol)
   Genes: ACIN5074_RS20815 and ACIN5074_RS20815
   MetaNetX MNXR81305

9. alkaline phosphatase (Dihydroneopterin), EC 3.1.3.1
   7,8-dihydroneopterin 3-triphosphate(4-) + 3 H2O => Dihydroneopterin + 2 H+ + 3 phosphate  (cytosol)
   Genes: ACIN5074_RS15990
   MetaNetX MNXR603

10. dihydroneopterin aldolase, EC 4.1.2.25
   Dihydroneopterin => 2-Amino-4-hydroxy-6-hydroxymethyl-7,8-dihydropteridine + glycolaldehyde  (cytosol)
   Genes: 903901.3.2885_7.peg
   MetaNetX MNXR1567

11. 2-amino-4-hydroxy-6-hydroxymethyldihydropteridine diphosphokinase, EC 2.7.6.3
   2-Amino-4-hydroxy-6-hydroxymethyl-7,8-dihydropteridine + ATP => 2-Amino-4-hydroxy-6-hydroxymethyl-7,8-dihydropteridine diphosphate + AMP + H+  (cytosol)
   Genes: 903901.3.2236.peg or 903901.3.2884.peg
   MetaNetX MNXR55638

12. Meso-diaminopimelate D-dehydrogenase, EC 1.4.1.16
   meso-2,6-Diaminoheptanedioate + H2O + NADP+ <=> H+ + L-2-Amino-6-oxopimelate + NADPH + Ammonium  (cytosol)
   Genes: 903901.3.3045.peg
   MetaNetX MNXR93769

13. Dihydroneopterin triphosphate pyrophosphatase, EC 3.6.1.-
   7,8-dihydroneopterin 3-triphosphate(4-) + H2O => Dihydroneopterin monophosphate + H+ + Diphosphate  (cytosol)
   MetaNetX MNXR1717

14. Dihydroneopterin monophosphate dephosphorylase, EC 3.6.1.-
   Dihydroneopterin monophosphate + H2O => Dihydroneopterin + phosphate  (cytosol)
   MetaNetX MNXR1716

15. 5-Formethyltetrahydrofolate Cyclo-Ligase, EC 6.3.3.2
   5-formyltetrahydrofolate(2-) + ATP => ADP + 5,10-Methenyltetrahydrofolate + phosphate  (cytosol)
   Genes: ACIN5074_RS08020
   Rhea 10491; KEGG R02301; MetaNetX MNXR99668

16. Methenyltetrahydrofolate Cyclohydrolase, EC 3.5.4.9
   H2O + 5,10-Methenyltetrahydrofolate <=> 10-Formyltetrahydrofolate + H+  (cytosol)
   Genes: ACIN5074_RS17700 and ACIN5074_RS17700
   Rhea 23703; KEGG R01655; MetaNetX MNXR101748

17. formyltetrahydrofolate deformylase, EC 3.5.1.10
   10-Formyltetrahydrofolate + H2O => Formate + H+ + 5,6,7,8-Tetrahydrofolate  (cytosol)
   Genes: ACIN5074_RS16055
   MetaNetX MNXR2317

18. Methylenetetrahydrofolate Dehydrogenase (NADP), EC 1.5.1.5
   5,10-Methylenetetrahydrofolate + NADP+ <=> 5,10-Methenyltetrahydrofolate + NADPH  (cytosol)
   Genes: ACIN5074_RS17700 and ACIN5074_RS17700
   Rhea 22815; KEGG R01220; MetaNetX MNXR101749

19. methylenetetrahydrofolate reductase NADPH2, EC 1.5.1.20
   5-Methyltetrahydrofolate + NADP+ <=> 2 H+ + 5,10-Methylenetetrahydrofolate + NADPH  (cytosol)
   Genes: ACIN5074_RS07230 or ACIN5074_RS16670
   MetaNetX MNXR3645

20. GTP 7, 8-8, 9-Dihydrolase, EC 3.5.4.16
   GTP + H2O => Formamidopyrimidine nucleoside triphosphate  (cytosol)
   Genes: ACIN5074_RS07370
   MetaNetX MNXR2834

21. Formamidopyrimidine Nucleoside Triphosphate 7, 8-8, 9-Dihydrolase, EC 3.5.4.16
   Formamidopyrimidine nucleoside triphosphate + H2O => 2,5-Diaminopyrimidine nucleoside triphosphate + Formate + H+  (cytosol)
   Genes: ACIN5074_RS07370
   MetaNetX MNXR85297

22. GTP 7, 8-8, 9-Dihydrolase, EC 3.5.4.16
   2,5-Diaminopyrimidine nucleoside triphosphate => 2,5-Diamino-6-(5-triphosphoryl-3,4-trihydroxy-2-oxopentyl)- amino-4-oxopyrimidine  (cytosol)
   Genes: ACIN5074_RS07370
   MetaNetX MNXR74388

23. 2-Amino-4-Hydroxy-6- (Erythro-1, 2, 3-Trihydroxypropyl) Dihydropteridine Triphosphate 7, 8-8, 9-Dihydrolase, EC 3.5.4.16
   7,8-dihydroneopterin 3-triphosphate(4-) + H2O => 2,5-Diamino-6-(5-triphosphoryl-3,4-trihydroxy-2-oxopentyl)- amino-4-oxopyrimidine  (cytosol)
   Genes: ACIN5074_RS07370
   MetaNetX MNXR74304

Genes: 903901.3.3117.peg, 903901.3.1932_22.peg, 903901.3.484_21.peg, ACIN5074_RS15990, 903901.3.3045.peg, ACIN5074_RS16025, 903901.3.2293_12.peg, 903901.3.3289_11_19.peg, 903901.3.2885_7.peg, 903901.3.1067.peg, 903901.3.2633.peg, 903901.3.2634.peg, ACIN5074_RS20815, ACIN5074_RS08020, ACIN5074_RS16055, 903901.3.2236.peg, 903901.3.2884.peg, ACIN5074_RS07230, ACIN5074_RS16670, ACIN5074_RS17700, ACIN5074_RS07370

Subsystem: Folate metabolism